A KEGG organism pathway
Organism: Ustilaginoidea virens (Eukaryotes > Fungi > Ascomycetes > Sordariomycetes)
Genes are placed on KEGG's reference pathway by orthology. The organism may not use every step.
Only part of this genome's gene assignments is listed here. (part 1 of 8)

Reaction sequence 1 (genes listed for only part of it):
1) Acetyl-[acyl-carrier protein] + Malonyl-[acyl-carrier protein] <=> Acetoacetyl-[acp]. Acetyl-[acyl-carrier protein] + Malonyl-[acyl-carrier protein] <=> Acetoacetyl-[acp] + CO2 + Acyl-carrier protein (R04355, EC 2.3.1.179). Catalysed by 3-oxoacyl-[acyl-carrier-protein] synthase II: UV8b_02903 (66063681).
2) Acetoacetyl-[acp] <=> (3R)-3-Hydroxybutanoyl-[acyl-carrier protein]. Reaction R04533.
3) (3R)-3-Hydroxybutanoyl-[acyl-carrier protein] <=> But-2-enoyl-[acyl-carrier protein]. (3R)-3-Hydroxybutanoyl-[acyl-carrier protein] <=> But-2-enoyl-[acyl-carrier protein] + H2O (R04428, EC 2.3.1.86). Catalysed by fatty acid synthase subunit beta, fungi type: UV8b_00913 (66061691).
4) But-2-enoyl-[acyl-carrier protein] <=> Butyryl-[acp]. Butyryl-[acp] + NADP+ <=> But-2-enoyl-[acyl-carrier protein] + NADPH + H+ (R04430, EC 2.3.1.86, 1.3.1.-). Catalysed by fatty acid synthase subunit beta, fungi type: UV8b_00913; mitochondrial enoyl-[acyl-carrier protein] reductase / trans-2-enoyl-CoA reductase: UV8b_04294 (66065072).
5) Butyryl-[acp] + Malonyl-[acyl-carrier protein] <=> 3-Oxohexanoyl-[acp]. Butyryl-[acp] + Malonyl-[acyl-carrier protein] <=> 3-Oxohexanoyl-[acp] + CO2 + Acyl-carrier protein (R04952, EC 2.3.1.179). Catalysed by 3-oxoacyl-[acyl-carrier-protein] synthase II: UV8b_02903.
6) 3-Oxohexanoyl-[acp] <=> (3R)-3-Hydroxyhexanoyl-[acyl-carrier protein]. Reaction R04953.
7) (3R)-3-Hydroxyhexanoyl-[acyl-carrier protein] <=> trans-Hex-2-enoyl-[acp]. (3R)-3-Hydroxyhexanoyl-[acyl-carrier protein] <=> trans-Hex-2-enoyl-[acp] + H2O (R04954, EC 2.3.1.86). Catalysed by fatty acid synthase subunit beta, fungi type: UV8b_00913.
8) trans-Hex-2-enoyl-[acp] <=> Hexanoyl-[acp]. Hexanoyl-[acp] + NADP+ <=> trans-Hex-2-enoyl-[acp] + NADPH + H+ (R04956, EC 2.3.1.86, 1.3.1.-). Catalysed by fatty acid synthase subunit beta, fungi type: UV8b_00913; mitochondrial enoyl-[acyl-carrier protein] reductase / trans-2-enoyl-CoA reductase: UV8b_04294.
9) Hexanoyl-[acp] + Malonyl-[acyl-carrier protein] <=> 3-Oxooctanoyl-[acp]. Hexanoyl-[acp] + Malonyl-[acyl-carrier protein] <=> 3-Oxooctanoyl-[acp] + CO2 + Acyl-carrier protein (R04957, EC 2.3.1.179). Catalysed by 3-oxoacyl-[acyl-carrier-protein] synthase II: UV8b_02903.
10) 3-Oxooctanoyl-[acp] <=> (3R)-3-Hydroxyoctanoyl-[acyl-carrier protein]. Reaction R04536.
11) (3R)-3-Hydroxyoctanoyl-[acyl-carrier protein] <=> trans-Oct-2-enoyl-[acp]. (3R)-3-Hydroxyoctanoyl-[acyl-carrier protein] <=> trans-Oct-2-enoyl-[acp] + H2O (R04537, EC 2.3.1.86). Catalysed by fatty acid synthase subunit beta, fungi type: UV8b_00913.
12) trans-Oct-2-enoyl-[acp] <=> Octanoyl-[acp]. Octanoyl-[acp] + NADP+ <=> trans-Oct-2-enoyl-[acp] + NADPH + H+ (R04959, EC 2.3.1.86, 1.3.1.-). Catalysed by fatty acid synthase subunit beta, fungi type: UV8b_00913; mitochondrial enoyl-[acyl-carrier protein] reductase / trans-2-enoyl-CoA reductase: UV8b_04294.
13) Octanoyl-[acp] + Malonyl-[acyl-carrier protein] <=> 3-Oxodecanoyl-[acp]. Octanoyl-[acp] + Malonyl-[acyl-carrier protein] <=> 3-Oxodecanoyl-[acp] + CO2 + Acyl-carrier protein (R04960, EC 2.3.1.179). Catalysed by 3-oxoacyl-[acyl-carrier-protein] synthase II: UV8b_02903.
14) 3-Oxodecanoyl-[acp] <=> (3R)-3-Hydroxydecanoyl-[acyl-carrier protein]. Reaction R04534.
15) (3R)-3-Hydroxydecanoyl-[acyl-carrier protein] <=> trans-Dec-2-enoyl-[acp]. (3R)-3-Hydroxydecanoyl-[acyl-carrier protein] <=> trans-Dec-2-enoyl-[acp] + H2O (R04535, EC 2.3.1.86). Catalysed by fatty acid synthase subunit beta, fungi type: UV8b_00913.
16) trans-Dec-2-enoyl-[acp] <=> Decanoyl-[acp]. Decanoyl-[acp] + NADP+ <=> trans-Dec-2-enoyl-[acp] + NADPH + H+ (R04962, EC 2.3.1.86, 1.3.1.-). Catalysed by fatty acid synthase subunit beta, fungi type: UV8b_00913; mitochondrial enoyl-[acyl-carrier protein] reductase / trans-2-enoyl-CoA reductase: UV8b_04294.
17) Decanoyl-[acp] + Malonyl-[acyl-carrier protein] <=> 3-Oxododecanoyl-[acp]. Decanoyl-[acp] + Malonyl-[acyl-carrier protein] <=> 3-Oxododecanoyl-[acp] + CO2 + Acyl-carrier protein (R04963, EC 2.3.1.179). Catalysed by 3-oxoacyl-[acyl-carrier-protein] synthase II: UV8b_02903.
18) 3-Oxododecanoyl-[acp] <=> (3R)-3-Hydroxydodecanoyl-[acyl-carrier protein]. Reaction R04964.
19) (3R)-3-Hydroxydodecanoyl-[acyl-carrier protein] <=> trans-Dodec-2-enoyl-[acp]. (3R)-3-Hydroxydodecanoyl-[acyl-carrier protein] <=> trans-Dodec-2-enoyl-[acp] + H2O (R04965, EC 2.3.1.86). Catalysed by fatty acid synthase subunit beta, fungi type: UV8b_00913.
20) trans-Dodec-2-enoyl-[acp] <=> Dodecanoyl-[acyl-carrier protein]. Dodecanoyl-[acyl-carrier protein] + NADP+ <=> trans-Dodec-2-enoyl-[acp] + NADPH + H+ (R04725, EC 2.3.1.86, 1.3.1.-). Catalysed by fatty acid synthase subunit beta, fungi type: UV8b_00913; mitochondrial enoyl-[acyl-carrier protein] reductase / trans-2-enoyl-CoA reductase: UV8b_04294.
21) Dodecanoyl-[acyl-carrier protein] + Malonyl-[acyl-carrier protein] <=> 3-Oxotetradecanoyl-[acp]. Dodecanoyl-[acyl-carrier protein] + Malonyl-[acyl-carrier protein] <=> 3-Oxotetradecanoyl-[acp] + CO2 + Acyl-carrier protein (R04726, EC 2.3.1.179). Catalysed by 3-oxoacyl-[acyl-carrier-protein] synthase II: UV8b_02903.
22) 3-Oxotetradecanoyl-[acp] <=> (3R)-3-Hydroxytetradecanoyl-[acyl-carrier protein]. Reaction R04566.
23) (3R)-3-Hydroxytetradecanoyl-[acyl-carrier protein] <=> trans-Tetradec-2-enoyl-[acp]. (3R)-3-Hydroxytetradecanoyl-[acyl-carrier protein] <=> trans-Tetradec-2-enoyl-[acp] + H2O (R04568, EC 2.3.1.86). Catalysed by fatty acid synthase subunit beta, fungi type: UV8b_00913.
24) trans-Tetradec-2-enoyl-[acp] <=> Tetradecanoyl-[acp]. Tetradecanoyl-[acp] + NADP+ <=> trans-Tetradec-2-enoyl-[acp] + NADPH + H+ (R04967, EC 2.3.1.86, 1.3.1.-). Catalysed by fatty acid synthase subunit beta, fungi type: UV8b_00913; mitochondrial enoyl-[acyl-carrier protein] reductase / trans-2-enoyl-CoA reductase: UV8b_04294.
25) Tetradecanoyl-[acp] + Malonyl-[acyl-carrier protein] <=> 3-Oxohexadecanoyl-[acp]. Tetradecanoyl-[acp] + Malonyl-[acyl-carrier protein] <=> 3-Oxohexadecanoyl-[acp] + CO2 + Acyl-carrier protein (R04968, EC 2.3.1.179). Catalysed by 3-oxoacyl-[acyl-carrier-protein] synthase II: UV8b_02903.
26) 3-Oxohexadecanoyl-[acp] <=> (3R)-3-Hydroxypalmitoyl-[acyl-carrier protein]. Reaction R04543.
27) (3R)-3-Hydroxypalmitoyl-[acyl-carrier protein] <=> trans-Hexadec-2-enoyl-[acp]. (3R)-3-Hydroxypalmitoyl-[acyl-carrier protein] <=> trans-Hexadec-2-enoyl-[acp] + H2O (R04544, EC 2.3.1.86). Catalysed by fatty acid synthase subunit beta, fungi type: UV8b_00913.
28) trans-Hexadec-2-enoyl-[acp] <=> Hexadecanoyl-[acp]. Hexadecanoyl-[acp] + NADP+ <=> trans-Hexadec-2-enoyl-[acp] + NADPH + H+ (R04970, EC 2.3.1.86, 1.3.1.-). Catalysed by fatty acid synthase subunit beta, fungi type: UV8b_00913; mitochondrial enoyl-[acyl-carrier protein] reductase / trans-2-enoyl-CoA reductase: UV8b_04294.

Reaction sequence 2 (genes listed for only part of it):
1) Dolichyl phosphate <=> N-Acetyl-D-glucosaminyldiphosphodolichol. Reaction R05969.
2) N-Acetyl-D-glucosaminyldiphosphodolichol <=> N,N'-Chitobiosyldiphosphodolichol. UDP-N-acetyl-D-glucosamine + N-Acetyl-D-glucosaminyldiphosphodolichol <=> UDP + N,N'-Chitobiosyldiphosphodolichol (R05970, EC 2.4.1.141). Catalysed by beta-1,4-N-acetylglucosaminyltransferase: UV8b_07332 (66068109); beta-1,4-N-acetylglucosaminyltransferase: UV8b_05590 (66066367).
3) N,N'-Chitobiosyldiphosphodolichol <=> (GlcNAc)2 (Man)1 (PP-Dol)1. GDP-D-mannose + N,N'-Chitobiosyldiphosphodolichol <=> GDP + G00003 (R05972, EC 2.4.1.142). Catalysed by beta-1,4-mannosyltransferase: UV8b_06832 (66067609).
4) (GlcNAc)2 (Man)1 (PP-Dol)1 <=> (GlcNAc)2 (Man)2 (PP-Dol)1. GDP-D-mannose + G00003 <=> GDP + G00004 (R05973, EC 2.4.1.132). Catalysed by alpha-1,3/alpha-1,6-mannosyltransferase: UV8b_05581 (66066358).
5) (GlcNAc)2 (Man)2 (PP-Dol)1 <=> (GlcNAc)2 (Man)3 (PP-Dol)1. GDP-D-mannose + G00004 <=> GDP + G00005 (R06238, EC 2.4.1.257). Catalysed by alpha-1,3/alpha-1,6-mannosyltransferase: UV8b_05581.
6) (GlcNAc)2 (Man)3 (PP-Dol)1 <=> (GlcNAc)2 (Man)4 (PP-Dol)1. G00005 + GDP-D-mannose <=> G10526 + GDP (R06127, EC 2.4.1.131). Catalysed by alpha-1,2-mannosyltransferase: UV8b_01342 (66062120).
7) (GlcNAc)2 (Man)4 (PP-Dol)1 <=> (GlcNAc)2 (Man)5 (PP-Dol)1. G10526 + GDP-D-mannose <=> G00006 + GDP (R06128, EC 2.4.1.131). Catalysed by alpha-1,2-mannosyltransferase: UV8b_01342.
8) (GlcNAc)2 (Man)5 (PP-Dol)1 <=> (GlcNAc)2 (Man)6 (PP-Dol)1. Dolichyl phosphate D-mannose + G00006 <=> Dolichyl phosphate + G10595 (R06258, EC 2.4.1.258). Catalysed by alpha-1,3-mannosyltransferase: UV8b_04469 (66065247).
9) (GlcNAc)2 (Man)6 (PP-Dol)1 <=> (GlcNAc)2 (Man)7 (PP-Dol)1. Dolichyl phosphate D-mannose + G10595 <=> Dolichyl phosphate + G10596 (R06259, EC 2.4.1.259). Catalysed by alpha-1,2-mannosyltransferase: UV8b_03634 (66064412).
10) (GlcNAc)2 (Man)7 (PP-Dol)1 <=> (GlcNAc)2 (Man)8 (PP-Dol)1. Dolichyl phosphate D-mannose + G10596 <=> Dolichyl phosphate + G10597 (R06260, EC 2.4.1.260). Catalysed by alpha-1,6-mannosyltransferase: UV8b_02466 (66063244).
11) (GlcNAc)2 (Man)8 (PP-Dol)1 <=> (GlcNAc)2 (Man)9 (PP-Dol)1. Dolichyl phosphate D-mannose + G10597 <=> Dolichyl phosphate + G00007 (R06261, EC 2.4.1.261). Catalysed by alpha-1,2-mannosyltransferase: UV8b_03634.
12) From the substrate of step 1: Dolichyl phosphate <=> Dolichyl beta-D-glucosyl phosphate. UDP-glucose + Dolichyl phosphate <=> UDP + Dolichyl beta-D-glucosyl phosphate (R01005, EC 2.4.1.117). Catalysed by dolichyl-phosphate beta-glucosyltransferase: UV8b_01547 (66062325).
13) Dolichyl beta-D-glucosyl phosphate + (GlcNAc)2 (Man)9 (PP-Dol)1 <=> (Glc)1 (GlcNAc)2 (Man)9 (PP-Dol)1. Dolichyl D-glucosyl phosphate + G00007 <=> Dolichyl phosphate + G10598 (R06262, EC 2.4.1.267). Catalysed by alpha-1,3-glucosyltransferase: UV8b_06609 (66067386).
14) (Glc)1 (GlcNAc)2 (Man)9 (PP-Dol)1 <=> (Glc)2 (GlcNAc)2 (Man)9 (PP-Dol)1. Dolichyl D-glucosyl phosphate + G10598 <=> Dolichyl phosphate + G10599 (R06263, EC 2.4.1.265). Catalysed by alpha-1,3-glucosyltransferase: UV8b_06285 (66067062).
15) (Glc)2 (GlcNAc)2 (Man)9 (PP-Dol)1 <=> (Glc)3 (GlcNAc)2 (Man)9 (PP-Dol)1. Dolichyl D-glucosyl phosphate + G10599 <=> Dolichyl phosphate + G00008 (R06264, EC 2.4.1.256). Catalysed by alpha-1,2-glucosyltransferase: UV8b_04045 (66064823).

Reaction sequence 3:
1) Acetyl-CoA + Oxaloacetate <=> Citrate. Citrate + CoA <=> Acetyl-CoA + H2O + Oxaloacetate (R00351, EC 2.3.3.1). Catalysed by citrate synthase: UV8b_01153 (66061931), UV8b_01308 (66062086).
2) Citrate <=> Isocitrate. Citrate <=> cis-Aconitate + H2O (R01325, EC 4.2.1.3). Catalysed by aconitate hydratase: UV8b_03855 (66064633). Then: Isocitrate <=> cis-Aconitate + H2O (R01900, EC 4.2.1.3). Catalysed by aconitate hydratase: UV8b_03855. Alternatively: Citrate <=> Isocitrate (R01324, EC 4.2.1.3). Catalysed by aconitate hydratase: UV8b_03855.
3) Isocitrate <=> 2-Oxoglutarate. Isocitrate + NADP+ <=> Oxalosuccinate + NADPH + H+ (R01899, EC 1.1.1.42). Catalysed by isocitrate dehydrogenase: UV8b_07551 (66068328). Then: Oxalosuccinate <=> 2-Oxoglutarate + CO2 (R00268, EC 1.1.1.42). Catalysed by isocitrate dehydrogenase: UV8b_07551. Alternatively: Isocitrate + NADP+ <=> 2-Oxoglutarate + CO2 + NADPH + H+ (R00267, EC 1.1.1.42). Catalysed by isocitrate dehydrogenase: UV8b_07551. Alternatively: Isocitrate + NAD+ <=> 2-Oxoglutarate + CO2 + NADH + H+ (R00709, EC 1.1.1.41). Catalysed by isocitrate dehydrogenase (NAD+): UV8b_04216 (66064994), UV8b_04963 (66065741).
4) 2-Oxoglutarate + Enzyme N6-(lipoyl)lysine => [Dihydrolipoyllysine-residue succinyltransferase] S-succinyldihydrolipoyllysine. 2-Oxoglutarate + Thiamin diphosphate <=> 3-Carboxy-1-hydroxypropyl-ThPP + CO2 (R00621, EC 1.2.4.2). Catalysed by 2-oxoglutarate dehydrogenase E1 component: UV8b_05049 (66065827). Then: 3-Carboxy-1-hydroxypropyl-ThPP + Enzyme N6-(lipoyl)lysine <=> [Dihydrolipoyllysine-residue succinyltransferase] S-succinyldihydrolipoyllysine + Thiamin diphosphate (R03316, EC 1.2.4.2). Catalysed by 2-oxoglutarate dehydrogenase E1 component: UV8b_05049. Alternatively: 2-Oxoglutarate + Enzyme N6-(lipoyl)lysine <=> [Dihydrolipoyllysine-residue succinyltransferase] S-succinyldihydrolipoyllysine + CO2 (R01700, EC 1.2.4.2). Catalysed by 2-oxoglutarate dehydrogenase E1 component: UV8b_05049.
5) [Dihydrolipoyllysine-residue succinyltransferase] S-succinyldihydrolipoyllysine => Succinyl-CoA + Enzyme N6-(dihydrolipoyl)lysine. Succinyl-CoA + Enzyme N6-(dihydrolipoyl)lysine <=> CoA + [Dihydrolipoyllysine-residue succinyltransferase] S-succinyldihydrolipoyllysine (R02570, EC 2.3.1.61). Catalysed by 2-oxoglutarate dehydrogenase E2 component (dihydrolipoamide succinyltransferase): UV8b_06350 (66067127).
6) Enzyme N6-(dihydrolipoyl)lysine <=> Enzyme N6-(lipoyl)lysine. Enzyme N6-(dihydrolipoyl)lysine + NAD+ <=> Enzyme N6-(lipoyl)lysine + NADH + H+ (R07618, EC 1.8.1.4). Catalysed by dihydrolipoyl dehydrogenase: UV8b_03058 (66063836).
7) Succinyl-CoA <=> Succinate. GTP + Succinate + CoA <=> GDP + Orthophosphate + Succinyl-CoA (R00432, EC 6.2.1.4). Catalysed by succinyl-CoA synthetase alpha subunit: UV8b_05184 (66065962); succinyl-CoA synthetase beta subunit: UV8b_01364 (66062142). Alternatively: ITP + Succinate + CoA <=> IDP + Orthophosphate + Succinyl-CoA (R00727, EC 6.2.1.4). Catalysed by succinyl-CoA synthetase alpha subunit: UV8b_05184; succinyl-CoA synthetase beta subunit: UV8b_01364.
8) Succinate <=> Fumarate. Quinone + Succinate <=> Hydroquinone + Fumarate (R02164, EC 1.3.5.1). Catalysed by succinate dehydrogenase (ubiquinone) flavoprotein subunit: UV8b_03989 (66064767); succinate dehydrogenase (ubiquinone) iron-sulfur subunit: UV8b_06611 (66067388); succinate dehydrogenase (ubiquinone) cytochrome b560 subunit: UV8b_04277 (66065055), UV8b_06473 (66067250); succinate dehydrogenase (ubiquinone) membrane anchor subunit: UV8b_04207 (66064985).
9) Fumarate <=> (S)-Malate. (S)-Malate <=> Fumarate + H2O (R01082, EC 4.2.1.2). Catalysed by fumarate hydratase, class II: UV8b_04361 (66065139).
10) (S)-Malate <=> Oxaloacetate. (S)-Malate + NAD+ <=> Oxaloacetate + NADH + H+ (R00342, EC 1.1.1.37). Catalysed by malate dehydrogenase: UV8b_00602 (66061380), UV8b_06308 (66067085).

Reaction sequence 4:
1) Pyruvate <=> (S)-2-Acetolactate. (S)-2-Acetolactate + CO2 <=> 2 Pyruvate (R00226, EC 2.2.1.6). Catalysed by acetolactate synthase I/III small subunit: UV8b_08093 (66068870).
2) (S)-2-Acetolactate <=> 3-Hydroxy-3-methyl-2-oxobutanoic acid (R05071, EC 1.1.1.86). Catalysed by ketol-acid reductoisomerase: UV8b_07525 (66068302).
3) 3-Hydroxy-3-methyl-2-oxobutanoic acid => (R)-2,3-Dihydroxy-3-methylbutanoate. (R)-2,3-Dihydroxy-3-methylbutanoate + NADP+ <=> 3-Hydroxy-3-methyl-2-oxobutanoic acid + NADPH + H+ (R04440, EC 1.1.1.86). Catalysed by ketol-acid reductoisomerase: UV8b_07525.
  Alternative to steps 2-3: (S)-2-Acetolactate => (R)-2,3-Dihydroxy-3-methylbutanoate. (R)-2,3-Dihydroxy-3-methylbutanoate + NADP+ <=> (S)-2-Acetolactate + NADPH + H+ (R04439, EC 1.1.1.86). Catalysed by ketol-acid reductoisomerase: UV8b_07525.
4) (R)-2,3-Dihydroxy-3-methylbutanoate <=> 3-Methyl-2-oxobutanoic acid. (R)-2,3-Dihydroxy-3-methylbutanoate <=> 3-Methyl-2-oxobutanoic acid + H2O (R04441, EC 4.2.1.9). Catalysed by dihydroxy-acid dehydratase: UV8b_00816 (66061594), UV8b_07821 (66068598).
5) 3-Methyl-2-oxobutanoic acid <=> L-Valine. L-Valine + 2-Oxoglutarate <=> 3-Methyl-2-oxobutanoic acid + L-Glutamate (R01214, EC 2.6.1.42). Catalysed by branched-chain amino acid aminotransferase: UV8b_05659 (66066436), UV8b_05799 (66066576), UV8b_07650 (66068427).
6) New starting compound: 2-Oxobutanoate <=> (S)-2-Aceto-2-hydroxybutanoate. Pyruvate + 2-Oxobutanoate <=> (S)-2-Aceto-2-hydroxybutanoate + CO2 (R08648, EC 2.2.1.6). Catalysed by acetolactate synthase I/III small subunit: UV8b_08093.
7) (S)-2-Aceto-2-hydroxybutanoate <=> (R)-3-Hydroxy-3-methyl-2-oxopentanoate (R05069, EC 1.1.1.86). Catalysed by ketol-acid reductoisomerase: UV8b_07525.
8) (R)-3-Hydroxy-3-methyl-2-oxopentanoate => (R)-2,3-Dihydroxy-3-methylpentanoate. (R)-2,3-Dihydroxy-3-methylpentanoate + NADP+ <=> (R)-3-Hydroxy-3-methyl-2-oxopentanoate + NADPH + H+ (R05068, EC 1.1.1.86). Catalysed by ketol-acid reductoisomerase: UV8b_07525.
9) (R)-2,3-Dihydroxy-3-methylpentanoate <=> (S)-3-Methyl-2-oxopentanoic acid. (R)-2,3-Dihydroxy-3-methylpentanoate <=> (S)-3-Methyl-2-oxopentanoic acid + H2O (R05070, EC 4.2.1.9). Catalysed by dihydroxy-acid dehydratase: UV8b_00816, UV8b_07821.
10) (S)-3-Methyl-2-oxopentanoic acid <=> L-Isoleucine. L-Isoleucine + 2-Oxoglutarate <=> (S)-3-Methyl-2-oxopentanoic acid + L-Glutamate (R02199, EC 2.6.1.42). Catalysed by branched-chain amino acid aminotransferase: UV8b_05659, UV8b_05799, UV8b_07650.

Reaction sequence 5:
1) 2-Oxoglutarate + Acetyl-CoA <=> (R)-2-Hydroxybutane-1,2,4-tricarboxylate. Acetyl-CoA + H2O + 2-Oxoglutarate <=> (R)-2-Hydroxybutane-1,2,4-tricarboxylate + CoA (R00271, EC 2.3.3.14). Catalysed by homocitrate synthase: UV8b_06944 (66067721), UV8b_07007 (66067784).
2) (R)-2-Hydroxybutane-1,2,4-tricarboxylate <=> (Z)-But-1-ene-1,2,4-tricarboxylate. (R)-2-Hydroxybutane-1,2,4-tricarboxylate <=> (Z)-But-1-ene-1,2,4-tricarboxylate + H2O (R03444, EC 4.2.1.-). Catalysed by homoaconitase: UV8b_00362 (66061140).
3) (Z)-But-1-ene-1,2,4-tricarboxylate <=> Homoisocitrate. Homoisocitrate <=> (Z)-But-1-ene-1,2,4-tricarboxylate + H2O (R04371, EC 4.2.1.36). Catalysed by homoaconitate hydratase: UV8b_06096 (66066873).
4) Homoisocitrate <=> 2-Oxoadipate. Homoisocitrate + NAD+ <=> 2-Oxoadipate + CO2 + NADH + H+ (R01934, EC 1.1.1.87). Catalysed by homoisocitrate dehydrogenase: UV8b_06353 (66067130).
5) 2-Oxoadipate <=> L-2-Aminoadipate. L-2-Aminoadipate + 2-Oxoglutarate <=> 2-Oxoadipate + L-Glutamate (R01939, EC 2.6.1.39). Catalysed by aromatic amino acid aminotransferase I / 2-aminoadipate transaminase: UV8b_02651 (66063429).
6) L-2-Aminoadipate <=> L-2-Aminoadipate adenylate. L-2-Aminoadipate + ATP <=> L-2-Aminoadipate adenylate + Diphosphate (R03098, EC 1.2.1.95). Catalysed by L-2-aminoadipate reductase: UV8b_03926 (66064704).
7) L-2-Aminoadipate adenylate <=> alpha-Aminoadipoyl-S-acyl enzyme. L-2-Aminoadipate adenylate + Holo-Lys2 <=> alpha-Aminoadipoyl-S-acyl enzyme + AMP (R04863, EC 1.2.1.95). Catalysed by L-2-aminoadipate reductase: UV8b_03926.
8) alpha-Aminoadipoyl-S-acyl enzyme <=> L-2-Aminoadipate 6-semialdehyde. alpha-Aminoadipoyl-S-acyl enzyme + NADPH + H+ <=> L-2-Aminoadipate 6-semialdehyde + Holo-Lys2 + NADP+ (R04390, EC 1.2.1.95). Catalysed by L-2-aminoadipate reductase: UV8b_03926.
9) L-2-Aminoadipate 6-semialdehyde <=> N6-(L-1,3-Dicarboxypropyl)-L-lysine. N6-(L-1,3-Dicarboxypropyl)-L-lysine + NADP+ + H2O <=> L-Glutamate + L-2-Aminoadipate 6-semialdehyde + NADPH + H+ (R02315, EC 1.5.1.10). Catalysed by saccharopine dehydrogenase (NADP+, L-glutamate forming): UV8b_05599 (66066376).
10) N6-(L-1,3-Dicarboxypropyl)-L-lysine <=> L-Lysine. N6-(L-1,3-Dicarboxypropyl)-L-lysine + NAD+ + H2O <=> L-Lysine + 2-Oxoglutarate + NADH + H+ (R00715, EC 1.5.1.7). Catalysed by saccharopine dehydrogenase (NAD+, L-lysine forming): UV8b_00056 (66060834).

Reaction sequence 6:
1) alpha-D-Glucose <=> alpha-D-Glucose 6-phosphate. ATP + alpha-D-Glucose <=> ADP + alpha-D-Glucose 6-phosphate (R01786, EC 2.7.1.1). Catalysed by hexokinase: UV8b_01923 (66062701), UV8b_02335 (66063113), UV8b_05345 (66066122).
2) alpha-D-Glucose 6-phosphate <=> D-Fructose 6-phosphate (R13199, EC 5.3.1.9). Catalysed by glucose-6-phosphate isomerase: UV8b_01012 (66061790).
3) D-Fructose 6-phosphate <=> D-Fructose 1,6-bisphosphate. ATP + D-Fructose 6-phosphate <=> ADP + D-Fructose 1,6-bisphosphate (R00756, EC 2.7.1.11). Catalysed by 6-phosphofructokinase 1: UV8b_02279 (66063057).
4) D-Fructose 1,6-bisphosphate <=> Glycerone phosphate + D-Glyceraldehyde 3-phosphate (R01068, EC 4.1.2.13). Catalysed by fructose-bisphosphate aldolase, class II: UV8b_00154 (66060932).
5) Glycerone phosphate <=> D-Glyceraldehyde 3-phosphate. D-Glyceraldehyde 3-phosphate <=> Glycerone phosphate (R01015, EC 5.3.1.1). Catalysed by triosephosphate isomerase (TIM): UV8b_04033 (66064811).
6) D-Glyceraldehyde 3-phosphate <=> 3-Phospho-D-glyceroyl phosphate. D-Glyceraldehyde 3-phosphate + Orthophosphate + NAD+ <=> 3-Phospho-D-glyceroyl phosphate + NADH + H+ (R01061, EC 1.2.1.12). Catalysed by glyceraldehyde 3-phosphate dehydrogenase (phosphorylating): UV8b_08118 (66068895).
7) 3-Phospho-D-glyceroyl phosphate <=> 3-Phospho-D-glycerate. ATP + 3-Phospho-D-glycerate <=> ADP + 3-Phospho-D-glyceroyl phosphate (R01512, EC 2.7.2.3). Catalysed by phosphoglycerate kinase: UV8b_00263 (66061041).
8) 3-Phospho-D-glycerate <=> 2-Phospho-D-glycerate. 2-Phospho-D-glycerate <=> 3-Phospho-D-glycerate (R01518, EC 5.4.2.12). Catalysed by 2,3-bisphosphoglycerate-independent phosphoglycerate mutase: UV8b_07411 (66068188).
9) 2-Phospho-D-glycerate <=> Phosphoenolpyruvate. 2-Phospho-D-glycerate <=> Phosphoenolpyruvate + H2O (R00658, EC 4.2.1.11). Catalysed by enolase 1/2/3: UV8b_04567 (66065345).
10) Phosphoenolpyruvate <=> Pyruvate. ATP + Pyruvate <=> ADP + Phosphoenolpyruvate (R00200, EC 2.7.1.40). Catalysed by pyruvate kinase: UV8b_03224 (66064002).

Reaction sequence 7 (genes listed for only part of it):
1) 5-Phospho-alpha-D-ribose 1-diphosphate + L-Glutamine <=> 5-Phosphoribosylamine. 5-Phosphoribosylamine + Diphosphate + L-Glutamate <=> L-Glutamine + 5-Phospho-alpha-D-ribose 1-diphosphate + H2O (R01072, EC 2.4.2.14). Catalysed by amidophosphoribosyltransferase: UV8b_00289 (66061067).
2) 5-Phosphoribosylamine <=> 5'-Phosphoribosylglycinamide. ATP + 5-Phosphoribosylamine + Glycine <=> ADP + Orthophosphate + 5'-Phosphoribosylglycinamide (R04144, EC 6.3.4.13). Catalysed by phosphoribosylamine--glycine ligase / phosphoribosylformylglycinamidine cyclo-ligase: UV8b_06327 (66067104).
3) 5'-Phosphoribosylglycinamide <=> 5'-Phosphoribosyl-N-formylglycinamide. 10-Formyltetrahydrofolate + 5'-Phosphoribosylglycinamide <=> Tetrahydrofolate + 5'-Phosphoribosyl-N-formylglycinamide (R04325, EC 2.1.2.2). Catalysed by phosphoribosylglycinamide formyltransferase: UV8b_01753 (66062531).
4) 5'-Phosphoribosyl-N-formylglycinamide <=> 2-(Formamido)-N1-(5'-phosphoribosyl)acetamidine. ATP + 5'-Phosphoribosyl-N-formylglycinamide + L-Glutamine + H2O <=> ADP + Orthophosphate + 2-(Formamido)-N1-(5'-phosphoribosyl)acetamidine + L-Glutamate (R04463, EC 6.3.5.3). Catalysed by phosphoribosylformylglycinamidine synthase: UV8b_04676 (66065454).
5) 2-(Formamido)-N1-(5'-phosphoribosyl)acetamidine <=> Aminoimidazole ribotide. ATP + 2-(Formamido)-N1-(5'-phosphoribosyl)acetamidine <=> ADP + Orthophosphate + Aminoimidazole ribotide (R04208, EC 6.3.3.1). Catalysed by phosphoribosylamine--glycine ligase / phosphoribosylformylglycinamidine cyclo-ligase: UV8b_06327.
6) Aminoimidazole ribotide <=> 5-Carboxyamino-1-(5-phospho-D-ribosyl)imidazole. Reaction R07404.
7) 5-Carboxyamino-1-(5-phospho-D-ribosyl)imidazole <=> 1-(5-Phospho-D-ribosyl)-5-amino-4-imidazolecarboxylate. Reaction R07405.
8) 1-(5-Phospho-D-ribosyl)-5-amino-4-imidazolecarboxylate <=> 1-(5'-Phosphoribosyl)-5-amino-4-(N-succinocarboxamide)-imidazole. ATP + 1-(5-Phospho-D-ribosyl)-5-amino-4-imidazolecarboxylate + L-Aspartate <=> ADP + Orthophosphate + 1-(5'-Phosphoribosyl)-5-amino-4-(N-succinocarboxamide)-imidazole (R04591, EC 6.3.2.6). Catalysed by phosphoribosylaminoimidazole-succinocarboxamide synthase: UV8b_02245 (66063023).
9) 1-(5'-Phosphoribosyl)-5-amino-4-(N-succinocarboxamide)-imidazole <=> 1-(5'-Phosphoribosyl)-5-amino-4-imidazolecarboxamide. 1-(5'-Phosphoribosyl)-5-amino-4-(N-succinocarboxamide)-imidazole <=> Fumarate + 1-(5'-Phosphoribosyl)-5-amino-4-imidazolecarboxamide (R04559, EC 4.3.2.2). Catalysed by adenylosuccinate lyase: UV8b_05774 (66066551).
10) 1-(5'-Phosphoribosyl)-5-amino-4-imidazolecarboxamide <=> 1-(5'-Phosphoribosyl)-5-formamido-4-imidazolecarboxamide. 10-Formyltetrahydrofolate + 1-(5'-Phosphoribosyl)-5-amino-4-imidazolecarboxamide <=> Tetrahydrofolate + 1-(5'-Phosphoribosyl)-5-formamido-4-imidazolecarboxamide (R04560, EC 2.1.2.3). Catalysed by phosphoribosylaminoimidazolecarboxamide formyltransferase / IMP cyclohydrolase: UV8b_03006 (66063784).
11) 1-(5'-Phosphoribosyl)-5-formamido-4-imidazolecarboxamide <=> IMP. IMP + H2O <=> 1-(5'-Phosphoribosyl)-5-formamido-4-imidazolecarboxamide (R01127, EC 3.5.4.10). Catalysed by phosphoribosylaminoimidazolecarboxamide formyltransferase / IMP cyclohydrolase: UV8b_03006.

Reaction sequence 8:
1) L-Leucine <=> 4-Methyl-2-oxopentanoate. L-Leucine + 2-Oxoglutarate <=> 4-Methyl-2-oxopentanoate + L-Glutamate (R01090, EC 2.6.1.42). Catalysed by branched-chain amino acid aminotransferase: UV8b_05659, UV8b_05799, UV8b_07650.
2) 4-Methyl-2-oxopentanoate + Enzyme N6-(lipoyl)lysine => [Dihydrolipoyllysine-residue (2-methylpropanoyl)transferase] S-(3-methylbutanoyl)dihydrolipoyllysine. 4-Methyl-2-oxopentanoate + Thiamin diphosphate <=> 3-Methyl-1-hydroxybutyl-ThPP + CO2 (R07601, EC 1.2.4.4). Catalysed by 2-oxoisovalerate dehydrogenase E1 component subunit alpha: UV8b_00660 (66061438); 2-oxoisovalerate dehydrogenase E1 component subunit beta: UV8b_05360 (66066137). Then: 3-Methyl-1-hydroxybutyl-ThPP + Enzyme N6-(lipoyl)lysine <=> [Dihydrolipoyllysine-residue (2-methylpropanoyl)transferase] S-(3-methylbutanoyl)dihydrolipoyllysine + Thiamin diphosphate (R07602, EC 1.2.4.4). Catalysed by 2-oxoisovalerate dehydrogenase E1 component subunit alpha: UV8b_00660; 2-oxoisovalerate dehydrogenase E1 component subunit beta: UV8b_05360.
3) [Dihydrolipoyllysine-residue (2-methylpropanoyl)transferase] S-(3-methylbutanoyl)dihydrolipoyllysine <=> 3-Methylbutanoyl-CoA + Enzyme N6-(dihydrolipoyl)lysine. 3-Methylbutanoyl-CoA + Enzyme N6-(dihydrolipoyl)lysine <=> CoA + [Dihydrolipoyllysine-residue (2-methylpropanoyl)transferase] S-(3-methylbutanoyl)dihydrolipoyllysine (R04097, EC 2.3.1.168). Catalysed by 2-oxoisovalerate dehydrogenase E2 component (dihydrolipoyl transacylase): UV8b_02627 (66063405).
4) Enzyme N6-(dihydrolipoyl)lysine <=> Enzyme N6-(lipoyl)lysine. Reaction R07618 (UV8b_03058), as in step 6 of reaction sequence 3.
5) From the product of step 3: 3-Methylbutanoyl-CoA <=> 3-Methylcrotonyl-CoA. 3-Methylbutanoyl-CoA + FAD <=> 3-Methylcrotonyl-CoA + FADH2 (R04095, EC 1.3.8.7). Catalysed by acyl-CoA dehydrogenase: UV8b_06895 (66067672).
6) 3-Methylcrotonyl-CoA <=> 3-Methylglutaconyl-CoA. ATP + 3-Methylcrotonyl-CoA + HCO3- <=> ADP + Orthophosphate + 3-Methylglutaconyl-CoA (R04138, EC 6.4.1.4). Catalysed by 3-methylcrotonyl-CoA carboxylase alpha subunit: UV8b_02211 (66062989); 3-methylcrotonyl-CoA carboxylase beta subunit: UV8b_04305 (66065083).
7) 3-Methylglutaconyl-CoA <=> (S)-3-Hydroxy-3-methylglutaryl-CoA. (S)-3-Hydroxy-3-methylglutaryl-CoA <=> 3-Methylglutaconyl-CoA + H2O (R02085, EC 4.2.1.18). Catalysed by methylglutaconyl-CoA hydratase: UV8b_07383 (66068160).
8) (S)-3-Hydroxy-3-methylglutaryl-CoA <=> Acetoacetate. (S)-3-Hydroxy-3-methylglutaryl-CoA <=> Acetyl-CoA + Acetoacetate (R01360, EC 4.1.3.4). Catalysed by hydroxymethylglutaryl-CoA lyase: UV8b_05331 (66066108).

Reaction sequence 9 (genes listed for only part of it):
1) L-Aspartate <=> 4-Phospho-L-aspartate. ATP + L-Aspartate <=> ADP + 4-Phospho-L-aspartate (R00480, EC 2.7.2.4). Catalysed by aspartate kinase: UV8b_03168 (66063946).
2) 4-Phospho-L-aspartate <=> L-Aspartate 4-semialdehyde. L-Aspartate 4-semialdehyde + Orthophosphate + NADP+ <=> 4-Phospho-L-aspartate + NADPH + H+ (R02291, EC 1.2.1.11). Catalysed by aspartate-semialdehyde dehydrogenase: UV8b_04318 (66065096).
3) L-Aspartate 4-semialdehyde <=> L-Homoserine. L-Homoserine + NAD+ <=> L-Aspartate 4-semialdehyde + NADH + H+ (R01773, EC 1.1.1.3). Catalysed by homoserine dehydrogenase: UV8b_06216 (66066993). Alternatively: L-Homoserine + NADP+ <=> L-Aspartate 4-semialdehyde + NADPH + H+ (R01775, EC 1.1.1.3). Catalysed by homoserine dehydrogenase: UV8b_06216.
4) L-Homoserine <=> O-Succinyl-L-homoserine. Succinyl-CoA + L-Homoserine <=> CoA + O-Succinyl-L-homoserine (R01777, EC 2.3.1.46). Catalysed by homoserine O-acetyltransferase/O-succinyltransferase: UV8b_04998 (66065776).
5) O-Succinyl-L-homoserine <=> L-Cystathionine. O-Succinyl-L-homoserine + L-Cysteine <=> L-Cystathionine + Succinate (R03260, EC 2.5.1.48). Catalysed by cystathionine gamma-synthase: UV8b_04663 (66065441), UV8b_05154 (66065932), UV8b_06342 (66067119).
6) From the product of step 3: L-Homoserine <=> O-Phospho-L-homoserine. ATP + L-Homoserine <=> ADP + O-Phospho-L-homoserine (R01771, EC 2.7.1.39). Catalysed by homoserine kinase: UV8b_00384 (66061162).
7) O-Phospho-L-homoserine <=> L-Cystathionine. Reaction R13363.
8) L-Cystathionine <=> L-Homocysteine. L-Cystathionine + H2O <=> L-Homocysteine + Ammonia + Pyruvate (R01286, EC 4.4.1.13). Catalysed by cysteine-S-conjugate beta-lyase: UV8b_05056 (66065834).
9) L-Homocysteine <=> L-Methionine. 5-Methyltetrahydropteroyltri-L-glutamate + L-Homocysteine <=> Tetrahydropteroyltri-L-glutamate + L-Methionine (R04405, EC 2.1.1.14). Catalysed by 5-methyltetrahydropteroyltriglutamate--homocysteine methyltransferase: UV8b_00741 (66061519).

Reaction sequence 10 (genes listed for only part of it):
1) 5-Phospho-alpha-D-ribose 1-diphosphate <=> 1-(5-Phospho-D-ribosyl)-ATP. 1-(5-Phospho-D-ribosyl)-ATP + Diphosphate <=> ATP + 5-Phospho-alpha-D-ribose 1-diphosphate (R01071, EC 2.4.2.17). Catalysed by ATP phosphoribosyltransferase: UV8b_04878 (66065656).
2) 1-(5-Phospho-D-ribosyl)-ATP <=> Phosphoribosyl-AMP. 1-(5-Phospho-D-ribosyl)-ATP + H2O <=> Phosphoribosyl-AMP + Diphosphate (R04035, EC 3.6.1.31). Catalysed by phosphoribosyl-ATP pyrophosphohydrolase / phosphoribosyl-AMP cyclohydrolase / histidinol dehydrogenase: UV8b_02182 (66062960).
3) Phosphoribosyl-AMP <=> 5-(5-Phospho-D-ribosylaminoformimino)-1-(5-phosphoribosyl)-imidazole-4-carboxamide. Phosphoribosyl-AMP + H2O <=> 5-(5-Phospho-D-ribosylaminoformimino)-1-(5-phosphoribosyl)-imidazole-4-carboxamide (R04037, EC 3.5.4.19). Catalysed by phosphoribosyl-ATP pyrophosphohydrolase / phosphoribosyl-AMP cyclohydrolase / histidinol dehydrogenase: UV8b_02182.
4) 5-(5-Phospho-D-ribosylaminoformimino)-1-(5-phosphoribosyl)-imidazole-4-carboxamide <=> N-(5'-Phospho-D-1'-ribulosylformimino)-5-amino-1-(5''-phospho-D-ribosyl)-4-imidazolecarboxamide. Reaction R04640.
5) N-(5'-Phospho-D-1'-ribulosylformimino)-5-amino-1-(5''-phospho-D-ribosyl)-4-imidazolecarboxamide <=> D-erythro-1-(Imidazol-4-yl)glycerol 3-phosphate. N-(5'-Phospho-D-1'-ribulosylformimino)-5-amino-1-(5''-phospho-D-ribosyl)-4-imidazolecarboxamide + L-Glutamine <=> D-erythro-1-(Imidazol-4-yl)glycerol 3-phosphate + 1-(5'-Phosphoribosyl)-5-amino-4-imidazolecarboxamide + L-Glutamate (R04558, EC 4.3.2.10). Catalysed by imidazole glycerol-phosphate synthase: UV8b_07467 (66068244).
6) D-erythro-1-(Imidazol-4-yl)glycerol 3-phosphate <=> 3-(Imidazol-4-yl)-2-oxopropyl phosphate. Reaction R03457.
7) 3-(Imidazol-4-yl)-2-oxopropyl phosphate <=> L-Histidinol phosphate. L-Histidinol phosphate + 2-Oxoglutarate <=> 3-(Imidazol-4-yl)-2-oxopropyl phosphate + L-Glutamate (R03243, EC 2.6.1.9). Catalysed by histidinol-phosphate aminotransferase: UV8b_06815 (66067592).
8) L-Histidinol phosphate <=> L-Histidinol. L-Histidinol phosphate + H2O <=> L-Histidinol + Orthophosphate (R03013, EC 3.1.3.15). Catalysed by histidinol-phosphatase (PHP family): UV8b_01035 (66061813).
9) L-Histidinol <=> L-Histidinal. L-Histidinol + NAD+ <=> L-Histidinal + NADH + H+ (R03012, EC 1.1.1.23). Catalysed by phosphoribosyl-ATP pyrophosphohydrolase / phosphoribosyl-AMP cyclohydrolase / histidinol dehydrogenase: UV8b_02182.
10) L-Histidinal <=> L-Histidine. L-Histidinal + H2O + NAD+ <=> L-Histidine + NADH + H+ (R01163, EC 1.1.1.23). Catalysed by phosphoribosyl-ATP pyrophosphohydrolase / phosphoribosyl-AMP cyclohydrolase / histidinol dehydrogenase: UV8b_02182.

Name of this pathway: Metabolic pathways - Ustilaginoidea virens
KEGG pathway uvi01100
Class: Pathway map
